Organism: Drosophila melanogaster
Category: Metabolite Pathway / Metabolic

## Summary
Phosphatidylcholines (PC) are a class of phospholipids that incorporate a phosphocholine headgroup into a diacylglycerol backbone. They are the most abundant phospholipid in eukaryotic cell membranes and has both structural and signalling roles. In eukaryotes, there exist two phosphatidylcholine biosynthesis pathways: the Kennedy pathway and the methylation pathway. The Kennedy pathway begins with the direct phosphorylation of free choline into phosphocholine followed by conversion into CDP-choline and subsequently phosphatidylcholine. It is the major synthesis route in animals. In the visualization, all enzymes that are dark green in colour are membrane-localized. The first reaction of the Kennedy pathway involves the cytosol-localized enzyme choline/ethanolamine kinase catalyzing the conversion of choline into phosphocholine. Second, choline-phosphate cytidylyltransferase, localized to the endoplasmic reticulum membrane, catalyzes the conversion of phosphocholine to CDP-choline. Last, choline/ethanolaminephosphotransferase catalyzes phosphatidylcholine biosynthesis from CDP-choline. A parallel Kennedy pathway forms phosphatidylethanolamine from ethanolamine. Phosphatidylethanolamines (PE) are a class of phospholipids that incorporate a phosphoric acid headgroup into a diacylglycerol backbone. They are the second most abundant phospholipid in eukaryotic cell membranes, and contrary to phosphatidylcholine, they are concentrated with phosphatidylserine in the cell membrane's inner leaflet. Phosphatidylethanolamine is also synthesized from phosphatidylserine at the mitochondrial inner membrane by phosphatidylserine decarboxylase. Phosphatidylserine, itself, is synthesized using a base-exchange reaction with phosphatidylcholine. This reaction is catalyzed by phosphatidylserine synthase which is located in the endoplasmic reticulum membrane.

## Reactions and transport
1. Ethanolamine + Adenosine triphosphate => Adenosine diphosphate + Hydrogen Ion + O-Phosphoethanolamine; enzyme: Ethanolamine kinase (eas)
2. Cytidine triphosphate + O-Phosphoethanolamine => CDP-Ethanolamine + Pyrophosphate; enzyme: Phosphoethanolamine cytidylyltransferase, isoform D (Pect); EC 2.7.7.14
3. CDP-Ethanolamine + DG(14:0/16:0/0:0) => Cytidine monophosphate + PE(14:0/16:0); enzyme: Bb in a boxcar, isoform B (bbc)
4. Transport: PE(14:0/16:0) [Endoplasmic Reticulum Membrane] => PE(14:0/16:0) [Mitochondrial Inner Membrane]
5. Transport: PS(14:0/16:0) [Endoplasmic Reticulum Membrane] => PS(14:0/16:0) [Mitochondrial Inner Membrane]
6. PS(14:0/16:0) => PE(14:0/16:0) + Carbon dioxide; enzyme: Phosphatidylserine decarboxylase proenzyme, mitochondrial (Pisd)
7. Choline + Adenosine triphosphate => Adenosine diphosphate + Phosphorylcholine; enzyme: CG2201, isoform E (CG2201)
8. Cytidine triphosphate + Phosphorylcholine => CDP-Choline + Pyrophosphate; enzyme: CTP:phosphocholine cytidylyltransferase 1, isoform A (Pcyt1); EC 2.7.7.15
9. CDP-Choline + DG(14:0/16:0/0:0) => Cytidine monophosphate + Hydrogen Ion + PC(14:0/16:0); enzyme: Bb in a boxcar, isoform B (bbc)
10. PC(14:0/16:0) + L-Serine => PS(14:0/16:0) + Choline; enzyme: CG4825, isoform A (Pss); EC 2.7.8.-

## Proteins
CG4825, isoform A (Pss, Q9VPD3); Ethanolamine kinase (eas, P54352); CG2201, isoform E (CG2201, Q2PDP3); Phosphatidylserine decarboxylase proenzyme, mitochondrial (Pisd, Q9VCE0); CTP:phosphocholine cytidylyltransferase 1, isoform A (Pcyt1, Q7K4C7); Phosphoethanolamine cytidylyltransferase, isoform D (Pect, Q86PD6); Bb in a boxcar, isoform B (bbc, A1Z9E0)

## Metabolites
Adenosine diphosphate; Adenosine triphosphate; CDP-Choline; CDP-Ethanolamine; Carbon dioxide; Choline; Cytidine monophosphate; Cytidine triphosphate; DG(14:0/16:0/0:0); Ethanolamine; Hydrogen Ion; L-Serine; O-Phosphoethanolamine; PC(14:0/16:0); PE(14:0/16:0); PS(14:0/16:0); Phosphorylcholine; Pyrophosphate

## References
PMID 21676256, PMID 10731132, PMID 12537568, PMID 12537572, PMID 7923374

Pathway: Phosphatidylcholine/Phosphatidylethanolamine Biosynthesis PC(14:0/16:0) | PE(14:0/16:0) (SMP0100281, PW101309)